Gut microbiome atlas model msp_0229: Fatty acid elongation
Organism: Prevotella sp. 885 (metagenomic species pangenome msp_0229)
7 reactions.
The model file names no subsystems; reactions are grouped by the subsystem or pathway that their identifiers have in BiGG, VMH, KEGG or MetaCyc, so a group may be only a fragment of its pathway.

1. Acetyl-CoA:acetyl-CoA C-acetyltransferase, EC 2.3.1.9, 2.3.1.16
   CoA + 3-Oxohexanoyl-CoA → Acetyl-CoA + Butyryl-CoA  (cytosol)

2. (S)-3-Hydroxydodecanoyl-CoA hydro-lyase, EC 4.2.1.17, 4.2.1.74
   (S)-3-Hydroxydodecanoyl-CoA ⇌ H2O + (2E)-Dodecenoyl-CoA  (cytosol)

3. (S)-3-Hydroxyhexadecanoyl-CoA hydro-lyase, EC 4.2.1.17, 4.2.1.74
   (S)-3-Hydroxyhexadecanoyl-CoA ⇌ H2O + (2E)-Hexadecenoyl-CoA  (cytosol)

4. (S)-3-Hydroxytetradecanoyl-CoA hydro-lyase, EC 4.2.1.17, 4.2.1.74
   (S)-3-Hydroxytetradecanoyl-CoA ⇌ H2O + (2E)-Tetradecenoyl-CoA  (cytosol)

5. (S)-Hydroxydecanoyl-CoA hydro-lyase, EC 4.2.1.17, 4.2.1.74
   (S)-Hydroxydecanoyl-CoA ⇌ H2O + (2E)-Decenoyl-CoA  (cytosol)

6. (S)-Hydroxyoctanoyl-CoA hydro-lyase, EC 4.2.1.17, 4.2.1.74
   (S)-Hydroxyoctanoyl-CoA ⇌ H2O + (2E)-Octenoyl-CoA  (cytosol)

7. (S)-Hydroxyhexanoyl-CoA hydro-lyase, EC 4.2.1.17, 4.2.1.74
   (S)-Hydroxyhexanoyl-CoA ⇌ H2O + (2E)-Hexenoyl-CoA  (cytosol)